Pentose and glucuronate interconversions in Staphylococcus aureus M0460
Subsystem of AGORA2 Staphylococcus aureus M0460, a genome-scale metabolic model of Staphylococcus aureus M0460, version 2.01. It holds 3 reactions and 3 genes.

1. L-arabinitol:NADP oxidoreductase, EC 1.1.1.21
   L-arabinitol + Nicotinamide adenine dinucleotide phosphate ⇌ L-arabinose + proton + Nicotinamide adenine dinucleotide phosphate - reduced  (cytosol)
   Genes: B965_RS10110 or B965_RS05010

2. L-ribulose-5-phosphate 3-epimerase, EC 5.1.3.22, 5.-.-.-
   L-Ribulose 5-phosphate ⇌ L-Xylulose 5-phosphate  (cytosol)
   Genes: 1224932.3.654_38.peg

3. UDPglucoseNAD+ oxidoreductase, EC 1.1.1.22
   Water + 2 Nicotinamide adenine dinucleotide + UDPglucose ⇌ 3 proton + 2 Nicotinamide adenine dinucleotide - reduced + UDP-D-glucuronate  (cytosol)

Genes: B965_RS10110, B965_RS05010, 1224932.3.654_38.peg